Biosynthesis of secondary metabolites - Halorubrum ruber (part 1 of 2)
KEGG pathway hss01110
Organism: Halorubrum ruber (Prokaryotes > Archaea > Methanobacteriota > Halorubrum)
Projected from a reference pathway through KEGG orthologs, so not all of it need apply to this organism.
Class: Pathway map

## Valine/isoleucine biosynthesis, pyruvate => valine / 2-oxobutanoate => isoleucine (module M00019, complete in this genome)
Step 1: Pyruvate <=> (S)-2-Acetolactate. (S)-2-Acetolactate + CO2 <=> 2 Pyruvate (R00226, EC 2.2.1.6). Catalysed by acetolactate synthase I/II/III large subunit: J7656_07210, ilvB (J7656_10555); acetolactate synthase I/III small subunit: ilvN (J7656_10560).
Step 2: (S)-2-Acetolactate <=> 3-Hydroxy-3-methyl-2-oxobutanoic acid (R05071, EC 1.1.1.86). Catalysed by ketol-acid reductoisomerase: ilvC (J7656_10565).
Step 3: 3-Hydroxy-3-methyl-2-oxobutanoic acid <=> (R)-2,3-Dihydroxy-3-methylbutanoate. (R)-2,3-Dihydroxy-3-methylbutanoate + NADP+ <=> 3-Hydroxy-3-methyl-2-oxobutanoic acid + NADPH + H+ (R04440, EC 1.1.1.86). Catalysed by ketol-acid reductoisomerase: ilvC.
Alternative to steps 2-3: (S)-2-Acetolactate => (R)-2,3-Dihydroxy-3-methylbutanoate. (R)-2,3-Dihydroxy-3-methylbutanoate + NADP+ <=> (S)-2-Acetolactate + NADPH + H+ (R04439, EC 1.1.1.86). Catalysed by ketol-acid reductoisomerase: ilvC.
Step 4: (R)-2,3-Dihydroxy-3-methylbutanoate <=> 3-Methyl-2-oxobutanoic acid. (R)-2,3-Dihydroxy-3-methylbutanoate <=> 3-Methyl-2-oxobutanoic acid + H2O (R04441, EC 4.2.1.9). Catalysed by dihydroxy-acid dehydratase: ilvD (J7656_08705).
Step 5: 3-Methyl-2-oxobutanoic acid <=> L-Valine. L-Valine + 2-Oxoglutarate <=> 3-Methyl-2-oxobutanoic acid + L-Glutamate (R01214, EC 2.6.1.42). Catalysed by branched-chain amino acid aminotransferase: J7656_00095, J7656_13015.
Step 6: New starting compound: 2-Oxobutanoate <=> (S)-2-Aceto-2-hydroxybutanoate. Pyruvate + 2-Oxobutanoate <=> (S)-2-Aceto-2-hydroxybutanoate + CO2 (R08648, EC 2.2.1.6). Catalysed by acetolactate synthase I/II/III large subunit: J7656_07210, ilvB; acetolactate synthase I/III small subunit: ilvN.
Step 7: (S)-2-Aceto-2-hydroxybutanoate <=> (R)-3-Hydroxy-3-methyl-2-oxopentanoate (R05069, EC 1.1.1.86). Catalysed by ketol-acid reductoisomerase: ilvC.
Step 8: (R)-3-Hydroxy-3-methyl-2-oxopentanoate <=> (R)-2,3-Dihydroxy-3-methylpentanoate. (R)-2,3-Dihydroxy-3-methylpentanoate + NADP+ <=> (R)-3-Hydroxy-3-methyl-2-oxopentanoate + NADPH + H+ (R05068, EC 1.1.1.86). Catalysed by ketol-acid reductoisomerase: ilvC.
Step 9: (R)-2,3-Dihydroxy-3-methylpentanoate <=> (S)-3-Methyl-2-oxopentanoic acid. (R)-2,3-Dihydroxy-3-methylpentanoate <=> (S)-3-Methyl-2-oxopentanoic acid + H2O (R05070, EC 4.2.1.9). Catalysed by dihydroxy-acid dehydratase: ilvD.
Step 10: (S)-3-Methyl-2-oxopentanoic acid <=> L-Isoleucine. L-Isoleucine + 2-Oxoglutarate <=> (S)-3-Methyl-2-oxopentanoic acid + L-Glutamate (R02199, EC 2.6.1.42). Catalysed by branched-chain amino acid aminotransferase: J7656_00095, J7656_13015.

## Histidine biosynthesis, PRPP => histidine (module M00026, complete in this genome)
Step 1: 5-Phospho-alpha-D-ribose 1-diphosphate <=> 1-(5-Phospho-D-ribosyl)-ATP. 1-(5-Phospho-D-ribosyl)-ATP + Diphosphate <=> ATP + 5-Phospho-alpha-D-ribose 1-diphosphate (R01071, EC 2.4.2.17). Catalysed by ATP phosphoribosyltransferase: J7656_01920.
Step 2: 1-(5-Phospho-D-ribosyl)-ATP <=> Phosphoribosyl-AMP. 1-(5-Phospho-D-ribosyl)-ATP + H2O <=> Phosphoribosyl-AMP + Diphosphate (R04035, EC 3.6.1.31). Catalysed by phosphoribosyl-ATP pyrophosphohydrolase: hisE (J7656_14745).
Step 3: Phosphoribosyl-AMP <=> 5-(5-Phospho-D-ribosylaminoformimino)-1-(5-phosphoribosyl)-imidazole-4-carboxamide. Phosphoribosyl-AMP + H2O <=> 5-(5-Phospho-D-ribosylaminoformimino)-1-(5-phosphoribosyl)-imidazole-4-carboxamide (R04037, EC 3.5.4.19). Catalysed by phosphoribosyl-AMP cyclohydrolase: hisI (J7656_04910).
Step 4: 5-(5-Phospho-D-ribosylaminoformimino)-1-(5-phosphoribosyl)-imidazole-4-carboxamide <=> N-(5'-Phospho-D-1'-ribulosylformimino)-5-amino-1-(5''-phospho-D-ribosyl)-4-imidazolecarboxamide (R04640, EC 5.3.1.16). Catalysed by phosphoribosylformimino-5-aminoimidazole carboxamide ribotide isomerase: J7656_01715.
Step 5: N-(5'-Phospho-D-1'-ribulosylformimino)-5-amino-1-(5''-phospho-D-ribosyl)-4-imidazolecarboxamide <=> D-erythro-1-(Imidazol-4-yl)glycerol 3-phosphate. N-(5'-Phospho-D-1'-ribulosylformimino)-5-amino-1-(5''-phospho-D-ribosyl)-4-imidazolecarboxamide + L-Glutamine <=> D-erythro-1-(Imidazol-4-yl)glycerol 3-phosphate + 1-(5'-Phosphoribosyl)-5-amino-4-imidazolecarboxamide + L-Glutamate (R04558, EC 4.3.2.10). Catalysed by imidazole glycerol-phosphate synthase subunit HisF: hisF (J7656_13075); imidazole glycerol-phosphate synthase subunit HisH: hisH (J7656_14685).
Step 6: D-erythro-1-(Imidazol-4-yl)glycerol 3-phosphate <=> 3-(Imidazol-4-yl)-2-oxopropyl phosphate. D-erythro-1-(Imidazol-4-yl)glycerol 3-phosphate <=> 3-(Imidazol-4-yl)-2-oxopropyl phosphate + H2O (R03457, EC 4.2.1.19). Catalysed by imidazoleglycerol-phosphate dehydratase: hisB (J7656_01720).
Step 7: 3-(Imidazol-4-yl)-2-oxopropyl phosphate <=> L-Histidinol phosphate. L-Histidinol phosphate + 2-Oxoglutarate <=> 3-(Imidazol-4-yl)-2-oxopropyl phosphate + L-Glutamate (R03243, EC 2.6.1.9). Catalysed by histidinol-phosphate aminotransferase: J7656_09015.
Step 8: L-Histidinol phosphate <=> L-Histidinol. L-Histidinol phosphate + H2O <=> L-Histidinol + Orthophosphate (R03013, EC 3.1.3.15). Catalysed by histidinol-phosphatase (PHP family): J7656_08180.
Step 9: L-Histidinol <=> L-Histidinal. L-Histidinol + NAD+ <=> L-Histidinal + NADH + H+ (R03012, EC 1.1.1.23). Catalysed by histidinol dehydrogenase: hisD (J7656_02740).
Step 10: L-Histidinal <=> L-Histidine. L-Histidinal + H2O + NAD+ <=> L-Histidine + NADH + H+ (R01163, EC 1.1.1.23). Catalysed by histidinol dehydrogenase: hisD.

## C5 isoprenoid biosynthesis, mevalonate pathway, archaea (module M00849, complete in this genome)
Step 1: Acetyl-CoA <=> Acetoacetyl-CoA. 2 Acetyl-CoA <=> CoA + Acetoacetyl-CoA (R00238, EC 2.3.1.16, 2.3.1.9). Catalysed by acetyl-CoA C-acetyltransferase: J7656_01285, J7656_09105, J7656_12570; acetyl-CoA acyltransferase: J7656_06680.
Step 2: Acetoacetyl-CoA + Acetyl-CoA <=> (S)-3-Hydroxy-3-methylglutaryl-CoA. (S)-3-Hydroxy-3-methylglutaryl-CoA + CoA <=> Acetyl-CoA + H2O + Acetoacetyl-CoA (R01978, EC 2.3.3.10). Catalysed by hydroxymethylglutaryl-CoA synthase: J7656_03405.
Step 3: (S)-3-Hydroxy-3-methylglutaryl-CoA <=> (R)-Mevalonate. (R)-Mevalonate + CoA + 2 NADP+ <=> (S)-3-Hydroxy-3-methylglutaryl-CoA + 2 NADPH + 2 H+ (R02082, EC 1.1.1.34). Catalysed by hydroxymethylglutaryl-CoA reductase (NADPH): hmgA (J7656_05360).
Step 4: (R)-Mevalonate <=> (R)-5-Phosphomevalonate. ATP + (R)-Mevalonate <=> ADP + (R)-5-Phosphomevalonate (R02245, EC 2.7.1.36). Catalysed by mevalonate kinase: mvk (J7656_05990).
Step 5: (R)-5-Phosphomevalonate <=> trans-Anhydromevalonate 5-phosphate. Reaction R12894. No gene is listed for this step.
Step 6: trans-Anhydromevalonate 5-phosphate <=> Isopentenyl phosphate. trans-Anhydromevalonate 5-phosphate <=> Isopentenyl phosphate + CO2 (R12895, EC 4.1.1.126). Catalysed by flavin prenyltransferase: J7656_11280.
Alternative to steps 5-6: (R)-5-Phosphomevalonate <=> Isopentenyl phosphate. (R)-5-Phosphomevalonate + ATP <=> Isopentenyl phosphate + ADP + Orthophosphate + CO2 (R10561, EC 4.1.1.99). Catalysed by phosphomevalonate decarboxylase: J7656_08105.
Step 7: From the product of step 3: (R)-Mevalonate <=> (R)-Mevalonate 3-phosphate. Reaction R10779. No gene is listed for this step.
Step 8: (R)-Mevalonate 3-phosphate <=> (R)-Mevalonate 3,5-bisphosphate. Reaction R10780. No gene is listed for this step.
Step 9: (R)-Mevalonate 3,5-bisphosphate <=> Isopentenyl phosphate. Reaction R10781. No gene is listed for this step.
Step 10: Isopentenyl phosphate <=> Isopentenyl diphosphate. ATP + Isopentenyl phosphate <=> ADP + Isopentenyl diphosphate (R10093, EC 2.7.4.26). Catalysed by isopentenyl phosphate kinase: J7656_05985.
Step 11: Isopentenyl diphosphate <=> Dimethylallyl diphosphate (R01123, EC 5.3.3.2). Catalysed by isopentenyl-diphosphate Delta-isomerase: idi (J7656_10880).

## Bacterioruberin biosynthesis, archaea, lycopene => bacterioruberin (module M01041, complete in this genome)
Step 1: Lycopene <=> Dihydroisopentenyldehydrorhodopin. Dimethylallyl diphosphate + Lycopene + H2O <=> Dihydroisopentenyldehydrorhodopin + Diphosphate (R12285, EC 2.5.1.150). Catalysed by lycopene elongase/hydratase (dihydrobisanhydrobacterioruberin-forming): J7656_06540.
Step 2: Dihydroisopentenyldehydrorhodopin <=> Isopentenyldehydrorhodopin. Dihydroisopentenyldehydrorhodopin + Acceptor <=> Isopentenyldehydrorhodopin + Reduced acceptor (R12708, EC 1.3.99.37). Catalysed by 1-hydroxy-2-isopentenylcarotenoid 3,4-desaturase: crtI (J7656_06535), crtI (J7656_11800), crtI (J7656_12845).
Step 3: Isopentenyldehydrorhodopin <=> Dihydrobisanhydrobacterioruberin. Dimethylallyl diphosphate + Isopentenyldehydrorhodopin + H2O <=> Dihydrobisanhydrobacterioruberin + Diphosphate (R12286, EC 2.5.1.150). Catalysed by lycopene elongase/hydratase (dihydrobisanhydrobacterioruberin-forming): J7656_06540.
Step 4: Dihydrobisanhydrobacterioruberin <=> Bisanhydrobacterioruberin. Dihydrobisanhydrobacterioruberin + Acceptor <=> Bisanhydrobacterioruberin + Reduced acceptor (R12709, EC 1.3.99.37). Catalysed by 1-hydroxy-2-isopentenylcarotenoid 3,4-desaturase: crtI.
Step 5: Bisanhydrobacterioruberin <=> Monoanhydrobacterioruberin. Monoanhydrobacterioruberin <=> Bisanhydrobacterioruberin + H2O (R12712, EC 4.2.1.161). Catalysed by bisanhydrobacterioruberin hydratase: J7656_06545.
Step 6: Monoanhydrobacterioruberin <=> Bacterioruberin. Bacterioruberin <=> Monoanhydrobacterioruberin + H2O (R12711, EC 4.2.1.161). Catalysed by bisanhydrobacterioruberin hydratase: J7656_06545.

## Leucine biosynthesis, 2-oxoisovalerate => 2-oxoisocaproate (module M00432, complete in this genome)
Step 1: 3-Methyl-2-oxobutanoic acid + Acetyl-CoA <=> alpha-Isopropylmalate. alpha-Isopropylmalate + CoA <=> Acetyl-CoA + 3-Methyl-2-oxobutanoic acid + H2O (R01213, EC 2.3.3.13). Catalysed by 2-isopropylmalate synthase: J7656_10550.
Step 2: alpha-Isopropylmalate <=> (2R,3S)-3-Isopropylmalate. alpha-Isopropylmalate <=> 2-Isopropylmaleate + H2O (R03968, EC 4.2.1.33). Catalysed by 3-isopropylmalate/(R)-2-methylmalate dehydratase large subunit: leuC (J7656_10570); 3-isopropylmalate/(R)-2-methylmalate dehydratase small subunit: leuD (J7656_10575). Then: (2R,3S)-3-Isopropylmalate <=> 2-Isopropylmaleate + H2O (R04001, EC 4.2.1.33). Catalysed by 3-isopropylmalate/(R)-2-methylmalate dehydratase large subunit: leuC; 3-isopropylmalate/(R)-2-methylmalate dehydratase small subunit: leuD.
Step 3: (2R,3S)-3-Isopropylmalate => 4-Methyl-2-oxopentanoate. (2R,3S)-3-Isopropylmalate + NAD+ <=> (2S)-2-Isopropyl-3-oxosuccinate + NADH + H+ (R04426, EC 1.1.1.85). Catalysed by 3-isopropylmalate dehydrogenase: J7656_10580. Then: 4-Methyl-2-oxopentanoate + CO2 <=> (2S)-2-Isopropyl-3-oxosuccinate (R01652). Non-enzymatic.

## Heme biosynthesis, archaea, siroheme => heme (module M00847, complete in this genome)
Step 1: Siroheme <=> 12,18-Didecarboxysiroheme. Siroheme <=> 12,18-Didecarboxysiroheme + 2 CO2 (R12000, EC 4.1.1.111). Catalysed by siroheme decarboxylase: J7656_10035.
Step 2: 12,18-Didecarboxysiroheme <=> Fe-coproporphyrin III (R12001). Catalysed by Fe-coproporphyrin III synthase: J7656_05125.
Step 3: Fe-coproporphyrin III <=> Heme. Fe-coproporphyrin III + 2 S-Adenosyl-L-methionine <=> Heme + 2 CO2 + 2 5'-Deoxyadenosine + 2 L-Methionine (R12002, EC 1.3.98.6). Catalysed by AdoMet-dependent heme synthase: J7656_09330. Alternatively: Fe-coproporphyrin III + 2 Hydrogen peroxide <=> Heme + 2 CO2 + 4 H2O (R11522, EC 1.3.98.5). Catalysed by hydrogen peroxide-dependent heme synthase: J7656_03955.

## C10-C20 isoprenoid biosynthesis, bacteria (module M00364, complete in this genome)
Step 1: Dimethylallyl diphosphate + Isopentenyl diphosphate <=> Geranyl diphosphate. Dimethylallyl diphosphate + Isopentenyl diphosphate <=> Diphosphate + Geranyl diphosphate (R01658, EC 2.5.1.1). Catalysed by geranylgeranyl diphosphate synthase, type I: J7656_04560, J7656_14005.
Step 2: Geranyl diphosphate + Isopentenyl diphosphate <=> trans,trans-Farnesyl diphosphate. Geranyl diphosphate + Isopentenyl diphosphate <=> Diphosphate + trans,trans-Farnesyl diphosphate (R02003, EC 2.5.1.10). Catalysed by geranylgeranyl diphosphate synthase, type I: J7656_04560, J7656_14005.
Step 3: trans,trans-Farnesyl diphosphate + Isopentenyl diphosphate <=> Geranylgeranyl diphosphate. trans,trans-Farnesyl diphosphate + Isopentenyl diphosphate <=> Diphosphate + Geranylgeranyl diphosphate (R02061, EC 2.5.1.29). Catalysed by geranylgeranyl diphosphate synthase, type I: J7656_04560, J7656_14005.

## Siroheme biosynthesis, glutamyl-tRNA => siroheme (module M00846, partly present)
Step 1: L-Glutamyl-tRNA(Glu) <=> (S)-4-Amino-5-oxopentanoate. L-Glutamyl-tRNA(Glu) + NADPH + H+ <=> (S)-4-Amino-5-oxopentanoate + tRNA(Glu) + NADP+ (R04109, EC 1.2.1.70). Catalysed by glutamyl-tRNA reductase: J7656_10025.
Step 2: (S)-4-Amino-5-oxopentanoate <=> 5-Aminolevulinate. 5-Aminolevulinate <=> (S)-4-Amino-5-oxopentanoate (R02272, EC 5.4.3.8). Catalysed by glutamate-1-semialdehyde 2,1-aminomutase: J7656_01845.
Step 3: 5-Aminolevulinate <=> Porphobilinogen. 2 5-Aminolevulinate <=> Porphobilinogen + 2 H2O (R00036, EC 4.2.1.24). Catalysed by porphobilinogen synthase: hemB (J7656_01205).
Step 4: Porphobilinogen <=> Hydroxymethylbilane. 4 Porphobilinogen + H2O <=> Hydroxymethylbilane + 4 Ammonia (R00084, EC 2.5.1.61). Catalysed by hydroxymethylbilane synthase: hemC (J7656_04315).
Step 5: Hydroxymethylbilane <=> Uroporphyrinogen III. Hydroxymethylbilane <=> Uroporphyrinogen III + H2O (R03165, EC 4.2.1.75). Catalysed by uroporphyrinogen-III synthase: J7656_04325.
Step 6: Uroporphyrinogen III <=> Precorrin 2. 2 S-Adenosyl-L-methionine + Uroporphyrinogen III <=> 2 S-Adenosyl-L-homocysteine + Precorrin 2 (R03194, EC 2.1.1.107). Catalysed by uroporphyrin-III C-methyltransferase: cobA (J7656_04320).
Step 7: Precorrin 2 <=> Sirohydrochlorin. Precorrin 2 + NAD+ <=> Sirohydrochlorin + NADH + H+ (R03947, EC 1.3.1.76). Catalysed by precorrin-2 dehydrogenase: J7656_10030.
Step 8: Sirohydrochlorin <=> Siroheme. Reaction R02864. No gene is listed for this step.

## Tryptophan biosynthesis, chorismate => tryptophan (module M00023, partly present)
Step 1: Chorismate <=> Anthranilate. Chorismate + Ammonia <=> Anthranilate + Pyruvate + H2O (R00985, EC 4.1.3.27). Catalysed by anthranilate synthase component I: trpE (J7656_10810), J7656_13005; anthranilate synthase component II: J7656_10815, J7656_13010. Alternatively: Chorismate + L-Glutamine <=> Anthranilate + Pyruvate + L-Glutamate (R00986, EC 4.1.3.27). Catalysed by anthranilate synthase component I: trpE, J7656_13005; anthranilate synthase component II: J7656_10815, J7656_13010.
Step 2: Anthranilate <=> N-(5-Phospho-D-ribosyl)anthranilate. N-(5-Phospho-D-ribosyl)anthranilate + Diphosphate <=> Anthranilate + 5-Phospho-alpha-D-ribose 1-diphosphate (R01073, EC 2.4.2.18). Catalysed by anthranilate phosphoribosyltransferase: J7656_00610, trpD (J7656_10800).
Step 3: N-(5-Phospho-D-ribosyl)anthranilate <=> 1-(2-Carboxyphenylamino)-1-deoxy-D-ribulose 5-phosphate (R03509, EC 5.3.1.24). Catalysed by phosphoribosylanthranilate isomerase: J7656_10805.
Step 4: 1-(2-Carboxyphenylamino)-1-deoxy-D-ribulose 5-phosphate <=> Indoleglycerol phosphate. 1-(2-Carboxyphenylamino)-1-deoxy-D-ribulose 5-phosphate <=> Indoleglycerol phosphate + CO2 + H2O (R03508, EC 4.1.1.48). Catalysed by indole-3-glycerol phosphate synthase: J7656_08760.
Step 5: Indoleglycerol phosphate <=> L-Tryptophan. L-Serine + Indoleglycerol phosphate <=> L-Tryptophan + D-Glyceraldehyde 3-phosphate + H2O (R02722, EC 4.2.1.20). Catalysed by tryptophan synthase alpha chain: J7656_08770.

## Menaquinone biosynthesis, chorismate (+ polyprenyl-PP) => menaquinol (module M00116, partly present)
Step 1: Chorismate <=> Isochorismate (R01717, EC 5.4.4.2). Catalysed by menaquinone-specific isochorismate synthase: J7656_07695.
Step 2: Isochorismate <=> 2-Succinyl-5-enolpyruvyl-6-hydroxy-3-cyclohexene-1-carboxylate. Isochorismate + 2-Oxoglutarate <=> 2-Succinyl-5-enolpyruvyl-6-hydroxy-3-cyclohexene-1-carboxylate + CO2 (R08165, EC 2.2.1.9). Catalysed by 2-succinyl-5-enolpyruvyl-6-hydroxy-3-cyclohexene-1-carboxylate synthase: menD (J7656_09290).
Step 3: 2-Succinyl-5-enolpyruvyl-6-hydroxy-3-cyclohexene-1-carboxylate <=> (1R,6R)-6-Hydroxy-2-succinylcyclohexa-2,4-diene-1-carboxylate. Reaction R08166. No gene is listed for this step.
Step 4: (1R,6R)-6-Hydroxy-2-succinylcyclohexa-2,4-diene-1-carboxylate <=> 2-Succinylbenzoate. 2-Succinylbenzoate + H2O <=> (1R,6R)-6-Hydroxy-2-succinylcyclohexa-2,4-diene-1-carboxylate (R04031, EC 4.2.1.113). Catalysed by o-succinylbenzoate synthase: J7656_10515.
Step 5: 2-Succinylbenzoate <=> 2-Succinylbenzoyl-CoA. ATP + 2-Succinylbenzoate + CoA <=> AMP + Diphosphate + 2-Succinylbenzoyl-CoA (R04030, EC 6.2.1.26). Catalysed by o-succinylbenzoate---CoA ligase: J7656_07650.
Step 6: 2-Succinylbenzoyl-CoA <=> 1,4-Dihydroxy-2-naphthoyl-CoA. 2-Succinylbenzoyl-CoA <=> 1,4-Dihydroxy-2-naphthoyl-CoA + H2O (R07263, EC 4.1.3.36). Catalysed by naphthoate synthase: J7656_04940.
Step 7: 1,4-Dihydroxy-2-naphthoyl-CoA <=> 1,4-Dihydroxy-2-naphthoate. Reaction R07262. No gene is listed for this step.
Step 8: 1,4-Dihydroxy-2-naphthoate + all-trans-Polyprenyl diphosphate <=> Demethylmenaquinol. all-trans-Polyprenyl diphosphate + 1,4-Dihydroxy-2-naphthoate <=> Demethylmenaquinol + Diphosphate + CO2 (R10757, EC 2.5.1.74). Catalysed by 1,4-dihydroxy-2-naphthoate polyprenyltransferase: J7656_10520.
Step 9: Demethylmenaquinol <=> Menaquinol. Reaction R09736. No gene is listed for this step.

## Lysine biosynthesis, DAP aminotransferase pathway, aspartate => lysine (module M00527, partly present)
Step 1: L-Aspartate <=> 4-Phospho-L-aspartate. Reaction R00480. No gene is listed for this step.
Step 2: 4-Phospho-L-aspartate <=> L-Aspartate 4-semialdehyde. L-Aspartate 4-semialdehyde + Orthophosphate + NADP+ <=> 4-Phospho-L-aspartate + NADPH + H+ (R02291, EC 1.2.1.11). Catalysed by aspartate-semialdehyde dehydrogenase: asd (J7656_06210).
Step 3: L-Aspartate 4-semialdehyde <=> (2S,4S)-4-Hydroxy-2,3,4,5-tetrahydrodipicolinate. L-Aspartate 4-semialdehyde + Pyruvate <=> (2S,4S)-4-Hydroxy-2,3,4,5-tetrahydrodipicolinate + H2O (R10147, EC 4.3.3.7). Catalysed by 4-hydroxy-tetrahydrodipicolinate synthase: J7656_12260, J7656_13045.
Step 4: (2S,4S)-4-Hydroxy-2,3,4,5-tetrahydrodipicolinate <=> 2,3,4,5-Tetrahydrodipicolinate. 2,3,4,5-Tetrahydrodipicolinate + NAD+ + H2O <=> (2S,4S)-4-Hydroxy-2,3,4,5-tetrahydrodipicolinate + NADH + H+ (R04198, EC 1.17.1.8). Catalysed by 4-hydroxy-tetrahydrodipicolinate reductase: dapB (J7656_12265). Alternatively: 2,3,4,5-Tetrahydrodipicolinate + NADP+ + H2O <=> (2S,4S)-4-Hydroxy-2,3,4,5-tetrahydrodipicolinate + NADPH + H+ (R04199, EC 1.17.1.8). Catalysed by 4-hydroxy-tetrahydrodipicolinate reductase: dapB.
Step 5: 2,3,4,5-Tetrahydrodipicolinate <=> LL-2,6-Diaminoheptanedioate. Reaction R07613. No gene is listed for this step.
Step 6: LL-2,6-Diaminoheptanedioate <=> meso-2,6-Diaminoheptanedioate. Reaction R02735. No gene is listed for this step.
Step 7: meso-2,6-Diaminoheptanedioate <=> L-Lysine. meso-2,6-Diaminoheptanedioate <=> L-Lysine + CO2 (R00451, EC 4.1.1.20). Catalysed by diaminopimelate decarboxylase: lysA (J7656_12275).

## Shikimate pathway, phosphoenolpyruvate + erythrose-4P => chorismate (module M00022, partly present)
Step 1: Phosphoenolpyruvate + D-Erythrose 4-phosphate <=> 2-Dehydro-3-deoxy-D-arabino-heptonate 7-phosphate. Reaction R01826. No gene is listed for this step.
Step 2: 2-Dehydro-3-deoxy-D-arabino-heptonate 7-phosphate <=> 3-Dehydroquinate. Reaction R03083. No gene is listed for this step.
Step 3: 3-Dehydroquinate <=> 3-Dehydroshikimate. 3-Dehydroquinate <=> 3-Dehydroshikimate + H2O (R03084, EC 4.2.1.10). Catalysed by 3-dehydroquinate dehydratase I: J7656_12745.
Step 4: 3-Dehydroshikimate <=> Shikimate. Shikimate + NADP+ <=> 3-Dehydroshikimate + NADPH + H+ (R02413, EC 1.1.1.25). Catalysed by shikimate dehydrogenase: J7656_12985.
Step 5: Shikimate <=> Shikimate 3-phosphate. ATP + Shikimate <=> ADP + Shikimate 3-phosphate (R02412, EC 2.7.1.71). Catalysed by shikimate kinase: J7656_05000.
Step 6: Shikimate 3-phosphate <=> 5-O-(1-Carboxyvinyl)-3-phosphoshikimate. Phosphoenolpyruvate + Shikimate 3-phosphate <=> Orthophosphate + 5-O-(1-Carboxyvinyl)-3-phosphoshikimate (R03460, EC 2.5.1.19). Catalysed by 3-phosphoshikimate 1-carboxyvinyltransferase: aroA (J7656_12125).
Step 7: 5-O-(1-Carboxyvinyl)-3-phosphoshikimate <=> Chorismate. 5-O-(1-Carboxyvinyl)-3-phosphoshikimate <=> Chorismate + Orthophosphate (R01714, EC 4.2.3.5). Catalysed by chorismate synthase: aroC (J7656_09515).

## Threonine biosynthesis, aspartate => homoserine => threonine (module M00018, partly present)
Step 1: L-Aspartate <=> 4-Phospho-L-aspartate. Reaction R00480. No gene is listed for this step.
Step 2: 4-Phospho-L-aspartate <=> L-Aspartate 4-semialdehyde. Reaction R02291 (asd), as in step 2 of module M00527.
Step 3: L-Aspartate 4-semialdehyde <=> L-Homoserine. L-Homoserine + NAD+ <=> L-Aspartate 4-semialdehyde + NADH + H+ (R01773, EC 1.1.1.3). Catalysed by homoserine dehydrogenase: J7656_00455. Alternatively: L-Homoserine + NADP+ <=> L-Aspartate 4-semialdehyde + NADPH + H+ (R01775, EC 1.1.1.3). Catalysed by homoserine dehydrogenase: J7656_00455.
Step 4: L-Homoserine <=> O-Phospho-L-homoserine. ATP + L-Homoserine <=> ADP + O-Phospho-L-homoserine (R01771, EC 2.7.1.39). Catalysed by homoserine kinase: J7656_05485.
Step 5: O-Phospho-L-homoserine <=> L-Threonine. O-Phospho-L-homoserine + H2O <=> L-Threonine + Orthophosphate (R01466, EC 4.2.3.1). Catalysed by threonine synthase: J7656_01490, J7656_05840, J7656_07875, J7656_11675, J7656_14160.

## Ornithine-ammonia cycle (module M00978, partly present)
Step 1: Ammonia <=> L-Glutamine. ATP + L-Glutamate + Ammonia <=> ADP + Orthophosphate + L-Glutamine (R00253, EC 6.3.1.2). Catalysed by glutamine synthetase: glnA (J7656_03145).
Step 2: L-Glutamine <=> Carbamoyl phosphate. 2 ATP + L-Glutamine + HCO3- + H2O <=> 2 ADP + Orthophosphate + L-Glutamate + Carbamoyl phosphate (R00575, EC 6.3.5.5). Catalysed by carbamoyl-phosphate synthase large subunit: carB (J7656_07320); carbamoyl-phosphate synthase small subunit: carA (J7656_03355).
Step 3: Carbamoyl phosphate <=> L-Citrulline. Carbamoyl phosphate + L-Ornithine <=> Orthophosphate + L-Citrulline (R01398, EC 2.1.3.3). Catalysed by ornithine carbamoyltransferase: argF (J7656_01800).
Step 4: L-Citrulline <=> N-(L-Arginino)succinate. ATP + L-Citrulline + L-Aspartate <=> AMP + Diphosphate + N-(L-Arginino)succinate (R01954, EC 6.3.4.5). Catalysed by argininosuccinate synthase: J7656_01840.
Step 5: N-(L-Arginino)succinate <=> L-Arginine. N-(L-Arginino)succinate <=> Fumarate + L-Arginine (R01086, EC 4.3.2.1). Catalysed by argininosuccinate lyase: argH (J7656_01835).
Step 6: L-Arginine <=> CO2 + Ammonia. Reaction R13308. No gene is listed for this step.

## Glyoxylate cycle (module M00012, partly present)
Step 1: Acetyl-CoA + Oxaloacetate <=> Citrate. Reaction R00351. No gene is listed for this step.
Step 2: Citrate <=> cis-Aconitate. Citrate <=> cis-Aconitate + H2O (R01325, EC 4.2.1.3). Catalysed by aconitate hydratase A / 2-methylisocitrate dehydratase: J7656_00650.
Step 3: cis-Aconitate <=> Isocitrate. Isocitrate <=> cis-Aconitate + H2O (R01900, EC 4.2.1.3). Catalysed by aconitate hydratase A / 2-methylisocitrate dehydratase: J7656_00650.
Step 4: Isocitrate <=> Glyoxylate. Isocitrate <=> Succinate + Glyoxylate (R00479, EC 4.1.3.1). Catalysed by isocitrate/methylisocitrate lyase: aceA (J7656_06700).
Step 5: Acetyl-CoA + Glyoxylate => (S)-Malate. Reaction R00472 or R00473 then R10612. No gene is listed for this step.
Step 6: (S)-Malate <=> Oxaloacetate. (S)-Malate + NAD+ <=> Oxaloacetate + NADH + H+ (R00342, EC 1.1.1.37). Catalysed by malate dehydrogenase: J7656_01570.

## Pantothenate biosynthesis, valine/L-aspartate => pantothenate (module M00119, partly present)
Step 1: L-Valine <=> 3-Methyl-2-oxobutanoic acid. Reaction R01214 (J7656_00095, J7656_13015), as in step 5 of module M00019.
Step 2: 3-Methyl-2-oxobutanoic acid <=> 2-Dehydropantoate. 5,10-Methylenetetrahydrofolate + 3-Methyl-2-oxobutanoic acid + H2O <=> Tetrahydrofolate + 2-Dehydropantoate (R01226, EC 2.1.2.11). Catalysed by 3-methyl-2-oxobutanoate hydroxymethyltransferase: panB (J7656_02800).
Step 3: 2-Dehydropantoate <=> (R)-Pantoate. (R)-Pantoate + NADP+ <=> 2-Dehydropantoate + NADPH + H+ (R02472, EC 1.1.1.169). Catalysed by 2-dehydropantoate 2-reductase: J7656_14155.
Step 4: New starting compound: L-Aspartate <=> beta-Alanine. L-Aspartate <=> beta-Alanine + CO2 (R00489, EC 4.1.1.11). Catalysed by tyrosine decarboxylase / aspartate 1-decarboxylase: mfnA (J7656_12790).
Step 5: (R)-Pantoate + beta-Alanine <=> Pantothenate. Reaction R02473. No gene is listed for this step.

## Phenylalanine biosynthesis, chorismate => phenylpyruvate => phenylalanine (module M00024, partly present)
Step 1: Chorismate <=> Prephenate (R01715, EC 5.4.99.5). Catalysed by chorismate mutase: J7656_05005.
Step 2: Prephenate <=> Phenylpyruvate. Prephenate <=> Phenylpyruvate + H2O + CO2 (R01373, EC 4.2.1.51). Catalysed by prephenate dehydratase: pheA (J7656_13825).
Step 3: Phenylpyruvate <=> L-Phenylalanine. L-Phenylalanine + 2-Oxoglutarate <=> Phenylpyruvate + L-Glutamate (R00694, EC 2.6.1.1, 2.6.1.9). Catalysed by aspartate aminotransferase: J7656_08010, J7656_11165; histidinol-phosphate aminotransferase: J7656_09015.

## Further reactions
trans,trans-Farnesyl diphosphate <=> Presqualene diphosphate. 2 trans,trans-Farnesyl diphosphate <=> Diphosphate + Presqualene diphosphate (R00702, EC 2.5.1.21). Catalysed by farnesyl-diphosphate farnesyltransferase: J7656_10305.
Presqualene diphosphate <=> Squalene. Presqualene diphosphate + NADPH + H+ <=> Diphosphate + Squalene + NADP+ (R02872, EC 2.5.1.21). Catalysed by farnesyl-diphosphate farnesyltransferase: J7656_10305.
3-Oxo-OPC8-CoA <=> OPC6-CoA. OPC6-CoA + Acetyl-CoA <=> CoA + 3-Oxo-OPC8-CoA (R07891, EC 2.3.1.16). Catalysed by acetyl-CoA acyltransferase: J7656_06680.
3-Oxo-OPC6-CoA <=> OPC4-CoA. OPC4-CoA + Acetyl-CoA <=> CoA + 3-Oxo-OPC6-CoA (R07895, EC 2.3.1.16). Catalysed by acetyl-CoA acyltransferase: J7656_06680.
3-Oxo-OPC4-CoA <=> (+)-7-Isojasmonic acid CoA. (+)-7-Isojasmonic acid CoA + Acetyl-CoA <=> CoA + 3-Oxo-OPC4-CoA (R07899, EC 2.3.1.16). Catalysed by acetyl-CoA acyltransferase: J7656_06680.
Geranylgeranyl diphosphate <=> Prephytoene diphosphate. 2 Geranylgeranyl diphosphate <=> Diphosphate + Prephytoene diphosphate (R02065, EC 2.5.1.32). Catalysed by 15-cis-phytoene synthase: J7656_02730.
Prephytoene diphosphate <=> 15-cis-Phytoene. Prephytoene diphosphate <=> Diphosphate + 15-cis-Phytoene (R04218, EC 2.5.1.32). Catalysed by 15-cis-phytoene synthase: J7656_02730.
L-Glutamate <=> L-Glutamyl-tRNA(Glu). tRNA(Glu) + L-Glutamate + ATP <=> L-Glutamyl-tRNA(Glu) + Diphosphate + AMP (R05578, EC 6.1.1.17). Catalysed by glutamyl-tRNA synthetase: J7656_03370.
2-Phosphoglycolate <=> Glycolate. 2-Phosphoglycolate + H2O <=> Glycolate + Orthophosphate (R01334, EC 3.1.3.18). Catalysed by phosphoglycolate phosphatase: J7656_02790, J7656_05255; phosphoglycolate phosphatase: J7656_10715.
Glyoxylate + L-Glutamate <=> 2-Oxoglutarate + Glycine. Glycine + 2-Oxoglutarate <=> Glyoxylate + L-Glutamate (R00372, EC 2.6.1.44). Catalysed by alanine-glyoxylate transaminase / serine-glyoxylate transaminase / serine-pyruvate transaminase: J7656_09415.
Glycine <=> L-Serine. 5,10-Methylenetetrahydrofolate + Glycine + H2O <=> Tetrahydrofolate + L-Serine (R00945, EC 2.1.2.1). Catalysed by glycine hydroxymethyltransferase: J7656_03885.
L-Serine + Glyoxylate <=> Hydroxypyruvate + Glycine (R00588, EC 2.6.1.45). Catalysed by alanine-glyoxylate transaminase / serine-glyoxylate transaminase / serine-pyruvate transaminase: J7656_09415.
Glycine <=> Ammonia. Glycine + Tetrahydrofolate + NAD+ <=> 5,10-Methylenetetrahydrofolate + Ammonia + CO2 + NADH + H+ (R01221, EC 1.4.1.27). Catalysed by glycine cleavage system P protein (glycine dehydrogenase) subunit 1: gcvPA (J7656_05855); glycine cleavage system P protein (glycine dehydrogenase) subunit 2: gcvPB (J7656_05850); dihydrolipoyl dehydrogenase: lpdA (J7656_00505); glycine cleavage system T protein (aminomethyltransferase): J7656_13715; glycine cleavage system H protein: gcvH (J7656_05860).
D-Ribulose 5-phosphate <=> L-3,4-Dihydroxybutan-2-one 4-phosphate. D-Ribulose 5-phosphate <=> L-3,4-Dihydroxybutan-2-one 4-phosphate + Formate (R07281, EC 4.1.99.12). Catalysed by 3,4-dihydroxy 2-butanone 4-phosphate synthase: ribB (J7656_00090).
5-Amino-6-(1-D-ribitylamino)uracil + L-3,4-Dihydroxybutan-2-one 4-phosphate <=> 6,7-Dimethyl-8-(D-ribityl)lumazine. 5-Amino-6-(1-D-ribitylamino)uracil + L-3,4-Dihydroxybutan-2-one 4-phosphate <=> 6,7-Dimethyl-8-(D-ribityl)lumazine + 2 H2O + Orthophosphate (R04457, EC 2.5.1.78). Catalysed by 6,7-dimethyl-8-ribityllumazine synthase: J7656_11170.
FMN <=> FAD. ATP + FMN <=> Diphosphate + FAD (R00161, EC 2.7.7.2). Catalysed by FAD synthetase: J7656_03595.
4-Hydroxy-3-polyprenylbenzoate <=> 2-Polyprenylphenol. 2-Polyprenylphenol + CO2 <=> 4-Hydroxy-3-polyprenylbenzoate (R04985, EC 4.1.1.98). Catalysed by flavin prenyltransferase: J7656_11280.
D-Mannose 6-phosphate <=> D-Mannose 1-phosphate (R01818, EC 5.4.2.8). Catalysed by phosphomannomutase / phosphoglucomutase: glmM (J7656_03680).
Indoleglycerol phosphate <=> Indole. Indoleglycerol phosphate <=> Indole + D-Glyceraldehyde 3-phosphate (R02340, EC 4.2.1.20). Catalysed by tryptophan synthase alpha chain: J7656_08770.
L-Methionine <=> S-Adenosyl-L-methionine. Orthophosphate + Diphosphate + S-Adenosyl-L-methionine <=> ATP + L-Methionine + H2O (R00177, EC 2.5.1.6). Catalysed by S-adenosylmethionine synthetase: J7656_08020.
